One subsystem of TBepi3475_SEED_model (joshamilton/Hamilton_acI_2017), a genome-scale metabolic model of an organism or community that the file does not name: 8 reactions and 5 genes.
The model file names no subsystems; reactions are grouped by the subsystem or pathway that their identifiers have in BiGG, VMH, KEGG or MetaCyc, so a group may be only a fragment of its pathway.

1. 5-amino-6-(5-phosphoribitylamino)uracil:NADP+ 1'-oxidoreductase, EC 1.1.1.193
   5-Amino-6--5-phosphoribitylaminouracil + NADP <=> H+ + 5-Amino-6--5-phosphoribosylaminouracil + NADPH  (cytosol_0)
   Genes: TBepi3475_CDS_1199

2. GTP 7,8-8,9-dihydrolase (pyrophosphate-forming), EC 3.5.4.25
   3 H2O + GTP => 2,5-Diamino-6-(5'-phosphoribosylamino)-4-pyrimidineone + H+ + PPi + Formate  (cytosol_0)
   Genes: TBepi3475_CDS_1197

3. 2,5-Diamino-6-hydroxy-4-(5-phosphoribosylamino)-pyrimidine, EC 3.5.4.26
   2,5-Diamino-6-(5'-phosphoribosylamino)-4-pyrimidineone + H+ + H2O => 5-Amino-6--5-phosphoribosylaminouracil + NH3  (cytosol_0)
   Genes: TBepi3475_CDS_1199 and TBepi3475_CDS_1199

4. 3,4-Dihydroxy-2-butanone 4-phosphate synthase, EC 4.1.99.12
   D-Ribulose5-phosphate => H+ + 3-4-dihydroxy-2-butanone4-phosphate + Formate  (cytosol_0)
   Genes: TBepi3475_CDS_1197 and TBepi3475_CDS_1197

5. 6,7-Dimethyl-8-(1-D-ribityl)lumazine:6,7-dimethyl-8-(1-D-ribityl), EC 2.5.1.9
   4--1-D-Ribitylamino-5-aminouracil + 3-4-dihydroxy-2-butanone4-phosphate <=> 6-7-Dimethyl-8--1-D-ribityllumazine + H+ + 2 H2O + Phosphate  (cytosol_0)
   Genes: TBepi3475_CDS_1473

6. 6,7-Dimethyl-8-(1-D-ribityl)lumazine:6,7-dimethyl-8-(1-D-ribityl), EC 2.5.1.9
   2 6-7-Dimethyl-8--1-D-ribityllumazine => 4--1-D-Ribitylamino-5-aminouracil + Riboflavin  (cytosol_0)
   Genes: TBepi3475_CDS_1198

7. ATP:riboflavin 5'-phosphotransferase, EC 2.7.1.26
   ATP + Riboflavin <=> FMN + ADP  (cytosol_0)
   Genes: TBepi3475_CDS_1073 and TBepi3475_CDS_1073

8. ATP:FMN adenylyltransferase, EC 2.7.7.2
   ATP + FMN => FAD + PPi  (cytosol_0)
   Genes: TBepi3475_CDS_1073 and TBepi3475_CDS_1073

Genes: TBepi3475_CDS_1198, TBepi3475_CDS_1199, TBepi3475_CDS_1073, TBepi3475_CDS_1197, TBepi3475_CDS_1473

Subsystem: Riboflavin metabolism